# Carbon fixation in photosynthetic organisms - Ligilactobacillus salivarius UCC118
KEGG pathway lsl00710
Organism: Ligilactobacillus salivarius UCC118 (Prokaryotes > Bacteria > Bacilli > Ligilactobacillus)
Genes are placed on KEGG's reference pathway by orthology. The organism may not use every step.
Class: Metabolism > Energy metabolism

Reductive pentose phosphate cycle (Calvin cycle) (module M00165, partly present):
Step 1: CO2 + D-Ribulose 1,5-bisphosphate => 3-Phospho-D-glycerate. Reaction R00024. No gene is listed for this step.
Step 2: 3-Phospho-D-glycerate => 3-Phospho-D-glyceroyl phosphate. ATP + 3-Phospho-D-glycerate <=> ADP + 3-Phospho-D-glyceroyl phosphate (R01512, EC 2.7.2.3). Catalysed by phosphoglycerate kinase: pgk (LSL_1165).
Step 3: 3-Phospho-D-glyceroyl phosphate => D-Glyceraldehyde 3-phosphate. D-Glyceraldehyde 3-phosphate + Orthophosphate + NAD+ <=> 3-Phospho-D-glyceroyl phosphate + NADH + H+ (R01061, EC 1.2.1.12). Catalysed by glyceraldehyde 3-phosphate dehydrogenase (phosphorylating): gapA (LSL_1166).
Step 4: D-Glyceraldehyde 3-phosphate <=> Glycerone phosphate (R01015, EC 5.3.1.1). Catalysed by triosephosphate isomerase (TIM): tpiA (LSL_1164).
Step 5: D-Glyceraldehyde 3-phosphate + Glycerone phosphate => D-Fructose 1,6-bisphosphate. D-Fructose 1,6-bisphosphate <=> Glycerone phosphate + D-Glyceraldehyde 3-phosphate (R01068, EC 4.1.2.13). Catalysed by fructose-bisphosphate aldolase, class II: fba (LSL_0406).
Step 6: D-Fructose 1,6-bisphosphate => D-Fructose 6-phosphate. D-Fructose 1,6-bisphosphate + H2O <=> D-Fructose 6-phosphate + Orthophosphate (R00762, EC 3.1.3.11). Catalysed by fructose-1,6-bisphosphatase III: LSL_1903.
Step 7: D-Fructose 6-phosphate + D-Glyceraldehyde 3-phosphate <=> D-Erythrose 4-phosphate + D-Xylulose 5-phosphate (R01067, EC 2.2.1.1). Catalysed by transketolase: tktA (LSL_1946).
Step 8: D-Erythrose 4-phosphate + Glycerone phosphate => Sedoheptulose 1,7-bisphosphate. Sedoheptulose 1,7-bisphosphate <=> Glycerone phosphate + D-Erythrose 4-phosphate (R01829, EC 4.1.2.13). Catalysed by fructose-bisphosphate aldolase, class II: fba.
Step 9: From the product of step 7: D-Erythrose 4-phosphate + D-Fructose 6-phosphate => Sedoheptulose 7-phosphate + D-Glyceraldehyde 3-phosphate. Sedoheptulose 7-phosphate + D-Glyceraldehyde 3-phosphate <=> D-Erythrose 4-phosphate + D-Fructose 6-phosphate (R08575, EC 2.2.1.2). Catalysed by transaldolase: mipB (LSL_1947).
Step 10: From the product of step 8: Sedoheptulose 1,7-bisphosphate => Sedoheptulose 7-phosphate. Reaction R01845. No gene is listed for this step.
Step 11: Sedoheptulose 7-phosphate + D-Glyceraldehyde 3-phosphate <=> D-Ribose 5-phosphate + D-Xylulose 5-phosphate (R01641, EC 2.2.1.1). Catalysed by transketolase: tktA.
Step 12: D-Ribose 5-phosphate <=> D-Ribulose 5-phosphate (R01056, EC 5.3.1.6). Catalysed by ribose 5-phosphate isomerase A: rpiA (LSL_1439), rpiA (LSL_1806).
Step 13: From the product of step 11: D-Xylulose 5-phosphate => D-Ribulose 5-phosphate. D-Ribulose 5-phosphate <=> D-Xylulose 5-phosphate (R01529, EC 5.1.3.1). Catalysed by ribulose-phosphate 3-epimerase: rpe (LSL_1807), rpe (LSL_1948).
Step 14: D-Ribulose 5-phosphate => D-Ribulose 1,5-bisphosphate. Reaction R01523. No gene is listed for this step.

Further reactions:
  Oxaloacetate => Phosphoenolpyruvate. ATP + Oxaloacetate <=> ADP + Phosphoenolpyruvate + CO2 (R00341, EC 4.1.1.49). Catalysed by phosphoenolpyruvate carboxykinase (ATP): pckA (LSL_0395).
